One subsystem of AGORA2 Escherichia coli 5 0588, a genome-scale metabolic model of Escherichia coli 5 0588, version 2.01: 17 reactions and 25 genes.

reaction | equation | compartment | EC | gene rule | PMID
5aizc decarboxylase | 5-amino-1-(5-phospho-D-ribosyl)imidazole-4-carboxylate + proton -> 5-amino-1-(5-phospho-D-ribosyl)imidazole + Carbon dioxide | cytosol | 4.1.1.21 | (EC50588_RS02235 and EC50588_RS02230) or EC50588_RS02235 or EC50588_RS02230 | -
5-Hydroxyisourate amidohydrolase | 5-Hydroxyisourate + Water <-> 5-Hydroxy-2-oxo-4-ureido-2,5-dihydro-1H-imidazole-5-carboxylate + proton | cytosol | - | EC50588_RS21640 or WP_000126556.1 | -
Adenosine Deaminase | Adenosine + Water + proton -> Inosine + Ammonium | cytosol | 3.5.4.4 | WP_000567490.1 or EC50588_RS18550 | -
Purine-Nucleoside Phosphorylase (Inosine) | Inosine + hydrogenphosphate <-> Hypoxanthine + alpha-D-Ribose 1-phosphate | cytosol | 2.4.2.1, 2.4.2.15 | EC50588_RS04735 or EC50588_RS14480 or (WP_071532394.1 or WP_000224877.1) | -
Purine-Nucleoside Phosphorylase (Deoxyinosine) | Deoxyinosine + hydrogenphosphate <-> 2-Deoxy-D-ribose 1-phosphate + Hypoxanthine | cytosol | 2.4.2.1, 2.4.2.4 | EC50588_RS04735 or EC50588_RS14480 or (WP_071532394.1 or WP_000224877.1) | -
Purine-Nucleoside Phosphorylase (Deoxyadenosine) | 2-deoxyadenosine + hydrogenphosphate <-> 2-Deoxy-D-ribose 1-phosphate + Adenine | cytosol | 2.4.2.1 | EC50588_RS04735 or EC50588_RS14480 or (WP_071532394.1 or WP_000224877.1) | -
Purine-Nucleoside Phosphorylase (Deoxyguanosine) | Deoxyguanosine + hydrogenphosphate <-> 2-Deoxy-D-ribose 1-phosphate + Guanine | cytosol | 2.4.2.1, 2.4.2.4 | EC50588_RS04735 or EC50588_RS14480 or (WP_000224877.1 or WP_071532394.1) | -
Guanine Deaminase | Guanine + Water + proton -> Ammonium + Xanthine | cytosol | 3.5.4.3 | (EC50588_RS12320 or WP_001295158.1) or (EC50588_RS18550 or WP_000567490.1) | -
Xanthine phosphoribosyltransferase, reversible | Diphosphate + Xanthosine 5-phosphate <-> 5-Phospho-alpha-D-ribose 1-diphosphate + Xanthine | cytosol | 2.4.2.22, 2.4.2.8 | EC50588_RS04065 or EC50588_RS03390 or WP_001291990.1 | -
Xanthine:NAD+ Oxidoreductase | Water + Nicotinamide adenine dinucleotide + Xanthine -> proton + Nicotinamide adenine dinucleotide - reduced + Urate | cytosol | 1.17.1.4 | EC50588_RS03345 or (EC50588_RS12395 and EC50588_RS12390 and EC50588_RS12400) | -
Purine-Nucleoside Phosphorylase (Guanosine) | Guanosine + hydrogenphosphate <-> Guanine + alpha-D-Ribose 1-phosphate | cytosol | 2.4.2.1, 2.4.2.15 | EC50588_RS04735 or EC50588_RS14480 or (WP_071532394.1 or WP_000224877.1) | -
Purine nucleoside:orthophosphate ribosyltransferase | Nebularine + hydrogenphosphate <-> Purine + alpha-D-Ribose 1-phosphate | cytosol | - | WP_071532394.1 or WP_000224877.1 | -
adenosine hydrolase | Adenosine + Water -> Adenine + D-ribose | cytosol | 3.2.2.8 | EC50588_RS16065 or EC50588_RS04520 | -
allantoinase | Allantoin + Water -> allantoate + proton | cytosol | 3.5.2.5 | EC50588_RS02285 | -
5-Nucleotidase (IMP) | Water + IMP -> Inosine + hydrogenphosphate | cytosol | 3.1.3.5, 3.1.3.99 | EC50588_RS02420 | -
ureidoglycolate dehydrogenase | Nicotinamide adenine dinucleotide + (-)-Ureidoglycolate -> proton + Nicotinamide adenine dinucleotide - reduced + Oxalureate | cytosol | 1.1.1.154 | (WP_000703896.1 or EC50588_RS02260) or (WP_000703896.1 or EC50588_RS02260) | -
(S)-urdglyc[c]:nad[c]P+ oxidoreductase | Nicotinamide adenine dinucleotide phosphate + (-)-Ureidoglycolate <-> proton + Nicotinamide adenine dinucleotide phosphate - reduced + Oxalureate | cytosol | 1.1.1.154 | (WP_000703896.1 or EC50588_RS02260) or (EC50588_RS02260 or WP_000703896.1) | -

Genes: EC50588_RS02235, EC50588_RS02230, EC50588_RS21640, WP_000126556.1, WP_000567490.1, EC50588_RS18550, EC50588_RS16065, EC50588_RS04520, EC50588_RS02285, EC50588_RS12320, WP_001295158.1, EC50588_RS02420, WP_071532394.1, WP_000224877.1, EC50588_RS04735, EC50588_RS14480, WP_000703896.1, EC50588_RS02260, EC50588_RS04065, EC50588_RS03390, WP_001291990.1, EC50588_RS03345, EC50588_RS12395, EC50588_RS12390, EC50588_RS12400

Subsystem: Purine catabolism